fatty acid salvage in an organism or community that the file does not name
Subsystem of Rectum.out.p_ctg.gfa.seq.fa.len.linear.fa.bin.1402 (ParkinsonLab/ChickenGIT_modeling), a genome-scale metabolic model of an organism or community that the file does not name. It holds 33 reactions.

1. Butanoate:CoA ligase (AMP-forming) (rxn00873_c0), EC 6.2.1.3
   ATP + CoA + Butyrate => PPi + H+ + AMP + Butyryl-CoA  (cytosol)

2. Palmitate:CoA ligase (AMP-forming) (rxn00947_c0), EC 6.2.1.3
   ATP + CoA + Palmitate => PPi + H+ + AMP + Palmitoyl-CoA  (cytosol)

3. FACOAL140(ISO) (rxn05247_c0), EC 6.2.1.3
   ATP + CoA + fa1 => PPi + AMP + fa1coa  (cytosol)

4. FACOAL150(anteiso) (rxn05248_c0), EC 6.2.1.3
   ATP + CoA + fa4 => PPi + AMP + fa4coa  (cytosol)

5. FACOAL150(ISO) (rxn05249_c0), EC 6.2.1.3
   ATP + CoA + fa3 => PPi + AMP + fa3coa  (cytosol)

6. FACOAL160(ISO) (rxn05250_c0), EC 6.2.1.3
   ATP + CoA + fa6 => PPi + AMP + fa6coa  (cytosol)

7. FACOAL170(anteiso) (rxn05251_c0), EC 6.2.1.3
   ATP + CoA + fa12 => PPi + AMP + fa12coa  (cytosol)

8. FACOAL170(ISO) (rxn05252_c0), EC 6.2.1.3
   ATP + CoA + fa11 => PPi + AMP + fa11coa  (cytosol)

9. acyl-coenzyme A ligase (rxn05736_c0), EC 6.2.1.3
   ATP + CoA + Myristic acid => PPi + H+ + AMP + Myristoyl-CoA  (cytosol)

10. fatty-acid-CoA ligase (decanoate transport via vectoral Co-A coupling) (rxn08448_c0), EC 6.2.1.3
   ATP [cytosol] + CoA [cytosol] + H+ [extracellular space] + Decanoate [extracellular space] => PPi [cytosol] + 2 H+ [cytosol] + AMP [cytosol] + Decanoyl-CoA [cytosol]

11. fatty-acid-CoA ligase (dodecanoate transport via vectoral Co-A coupling) (rxn08449_c0), EC 6.2.1.3
   ATP [cytosol] + CoA [cytosol] + H+ [extracellular space] + ddca [extracellular space] => PPi [cytosol] + 2 H+ [cytosol] + AMP [cytosol] + Lauroyl-CoA [cytosol]

12. fatty-acid-CoA ligase (tetradecanoate transport via vectoral Co-A coupling) (rxn08450_c0), EC 6.2.1.3
   ATP [cytosol] + CoA [cytosol] + H+ [extracellular space] + Myristic acid [extracellular space] => PPi [cytosol] + 2 H+ [cytosol] + AMP [cytosol] + Myristoyl-CoA [cytosol]

13. fatty-acid-CoA ligase (tetradecenoate transport via vectoral Co-A coupling) (rxn08451_c0), EC 6.2.1.3
   ATP [cytosol] + CoA [cytosol] + H+ [extracellular space] + tetradecenoate [extracellular space] => PPi [cytosol] + H+ [cytosol] + AMP [cytosol] + Tetradecenoyl-CoA [cytosol]

14. fatty-acid-CoA ligase (hexadecanoate transport via vectoral Co-A coupling) (rxn08452_c0), EC 6.2.1.3
   ATP [cytosol] + CoA [cytosol] + H+ [extracellular space] + Palmitate [extracellular space] => PPi [cytosol] + 2 H+ [cytosol] + AMP [cytosol] + Palmitoyl-CoA [cytosol]

15. fatty-acid-CoA ligase (hexadecenoate transport via vectoral Co-A coupling) (rxn08453_c0), EC 6.2.1.3
   ATP [cytosol] + CoA [cytosol] + H+ [extracellular space] + hexadecenoate [extracellular space] => PPi [cytosol] + H+ [cytosol] + AMP [cytosol] + Hexadecenoyl-CoA [cytosol]

16. fatty-acid-CoA ligase (octadecanoate transport via vectoral Co-A coupling) (rxn08454_c0), EC 6.2.1.3
   ATP [cytosol] + CoA [cytosol] + H+ [extracellular space] + ocdca [extracellular space] => PPi [cytosol] + 2 H+ [cytosol] + AMP [cytosol] + strcoa [cytosol]

17. fatty-acid-CoA ligase (octadecenoate transport via vectoral Co-A coupling) (rxn08455_c0), EC 6.2.1.3
   ATP [cytosol] + CoA [cytosol] + H+ [extracellular space] + octadecenoate [extracellular space] => PPi [cytosol] + H+ [cytosol] + AMP [cytosol] + Octadecenoyl-CoA [cytosol]

18. fatty-acid-CoA ligase (hexanoate transport via vectoral Co-A coupling) (rxn08456_c0), EC 6.2.1.3
   ATP [cytosol] + CoA [cytosol] + H+ [extracellular space] + Hexanoate [extracellular space] => PPi [cytosol] + 2 H+ [cytosol] + AMP [cytosol] + Hexanoyl-CoA [cytosol]

19. fatty-acid-CoA ligase (octanoate transport via vectoral Co-A coupling) (rxn08457_c0), EC 6.2.1.3
   ATP [cytosol] + CoA [cytosol] + H+ [extracellular space] + octanoate [extracellular space] => PPi [cytosol] + 2 H+ [cytosol] + AMP [cytosol] + Octanoyl-CoA [cytosol]

20. octanoyl-CoA ligase (rxn09444_c0), EC 6.2.1.3
   ATP + CoA + octanoate => PPi + H+ + AMP + Octanoyl-CoA  (cytosol)

21. fatty-acid--CoA ligase (octadecynoate) (rxn09447_c0), EC 6.2.1.3
   ATP + CoA + octadecynoate => PPi + AMP + Octadecynoyl-CoA  (cytosol)

22. acyl-coenzyme A ligase (rxn09449_c0), EC 6.2.1.3
   ATP + CoA + ocdca => PPi + H+ + AMP + strcoa  (cytosol)

23. acyl-coenzyme A ligase (rxn09452_c0), EC 6.2.1.3
   ATP + CoA + ddca => PPi + H+ + AMP + Lauroyl-CoA  (cytosol)

24. fatty-acid--CoA ligase (decanoate), peroxisomal (rxn09453_c0), EC 6.2.1.3
   ATP + CoA + Decanoate => PPi + H+ + AMP + Decanoyl-CoA  (cytosol)

25. fatty-acid--CoA ligase (Iso-C16:1) (rxn10019_c0), EC 6.2.1.3
   ATP + CoA + Fatty acid (Iso-C16:1) <=> PPi + H+ + AMP + Iso-C16:1 CoA  (cytosol)

26. fatty-acid--CoA ligase (anteiso-C17:1) (rxn10020_c0), EC 6.2.1.3
   ATP + CoA + Fatty acid (Anteiso-C17:1) <=> PPi + H+ + AMP + Anteiso-C17:1 CoA  (cytosol)

27. fatty-acid--CoA ligase (Iso-C17:1) (rxn10021_c0), EC 6.2.1.3
   ATP + CoA + Fatty acid (Iso-C17:1) <=> PPi + H+ + AMP + Iso-C17:1 CoA  (cytosol)

28. fatty-acid--CoA ligase (Iso-C14:0) (rxn10404_c0), EC 6.2.1.3
   ATP + CoA + fa1 => PPi + AMP + Iso-C14:0 CoA  (cytosol)

29. fatty-acid--CoA ligase (anteiso-C15:0) (rxn10405_c0), EC 6.2.1.3
   ATP + CoA + fa4 => PPi + AMP + Anteiso-C15:0 CoA  (cytosol)

30. fatty-acid--CoA ligase (Iso-C15:0) (rxn10406_c0), EC 6.2.1.3
   ATP + CoA + fa3 => PPi + AMP + Iso-C15:0 CoA  (cytosol)

31. fatty-acid--CoA ligase (Iso-C16:0) (rxn10407_c0), EC 6.2.1.3
   ATP + CoA + fa6 => PPi + AMP + Iso-C16:0 CoA  (cytosol)

32. fatty-acid--CoA ligase (Iso-C17:0) (rxn10409_c0), EC 6.2.1.3
   ATP + CoA + fa11 => PPi + AMP + Iso-C17:0 CoA  (cytosol)

33. acyl coa transferase (c18:1(c9)) (rxn12282_c0), EC 6.2.1.3
   ATP + CoA + Oleate => PPi + H+ + AMP + cis-octadec-9-enoyl-coa  (cytosol)